# Cardiolipin Biosynthesis CL(i-14:0/16:0/18:2(9Z,11Z)/22:0) (SMP0235700, PW237445)

Organism: Homo sapiens
Category: Metabolite Pathway / Metabolic

## Reactions among these elements
1. Dihydroxyacetone phosphate + NADH => Glycerol 3-phosphate + NAD; catalysed by Glycerol-3-phosphate dehydrogenase [NAD(+)], cytoplasmic (GPD1)
2. Isotetradecanoyl-CoA + Glycerol 3-phosphate => Coenzyme A + LysoPA(i-14:0/0:0); catalysed by Glycerol-3-phosphate acyltransferase (GPAM)

## Proteins
Glycerol-3-phosphate dehydrogenase [NAD(+)], cytoplasmic (GPD1, P21695); 1-Acyl-sn-glycerol-3-phosphate acyltransferase epsilon (AGPAT5, Q9NUQ2); Phosphatidate cytidylyltransferase 2 (CDS2, O95674); CDP-diacylglycerol--glycerol-3-phosphate 3-phosphatidyltransferase, mitochondrial (PGS1, Q32NB8); Phosphatidylglycerophosphatase and protein-tyrosine phosphatase 1 (PTPMT1, Q8WUK0); Cardiolipin synthase (CRLS1, Q9UJA2); Glycerol-3-phosphate acyltransferase

## Genes in the diagram
GPAM

## Metabolites
Coenzyme A; Cytidine monophosphate; Cytidine triphosphate; Dihydroxyacetone phosphate; Glycerol 3-phosphate; Hydrogen Ion; Isotetradecanoyl-CoA; LysoPA(i-14:0/0:0); NAD; NADH; PG(16:0/16:0); Phosphate; Pyrophosphate; Water

## Summary
Cardiolipin (CL) is an important component of the inner mitochondrial membrane where it constitutes about 20% of the total lipid composition. It is essential for the optimal function of numerous enzymes that are involved in mitochondrial energy metabolism (Wikipedia). Cardiolipin biosynthesis occurs mainly in the mitochondria, but there also exists an alternative synthesis route for CDP-diacylglycerol that takes place in the endoplasmic reticulum. This second route may supplement this pathway. All membrane-localized enzymes are coloured dark green in the image. First, dihydroxyacetone phosphate (or glycerone phosphate) from glycolysis is used by the cytosolic enzyme glycerol-3-phosphate dehydrogenase [NAD(+)] to synthesize sn-glycerol 3-phosphate. Second, the mitochondrial outer membrane enzyme glycerol-3-phosphate acyltransferase esterifies an acyl-group to the sn-1 position of sn-glycerol 3-phosphate to form 1-acyl-sn-glycerol 3-phosphate (lysophosphatidic acid or LPA). Third, the enzyme 1-acyl-sn-glycerol-3-phosphate acyltransferase converts LPA into phosphatidic acid (PA or 1,2-diacyl-sn-glycerol 3-phosphate) by esterifying an acyl-group to the sn-2 position of the glycerol backbone. PA is then transferred to the inner mitochondrial membrane to continue cardiolipin synthesis. Fourth, magnesium-dependent phosphatidate cytidylyltransferase catalyzes the conversion of PA into CDP-diacylglycerol. Fifth, CDP-diacylglycerol--glycerol-3-phosphate 3-phosphatidyltransferase synthesizes phosphatidylglycerophosphate (PGP). Sixth, phosphatidylglycerophosphatase and protein-tyrosine phosphatase dephosphorylates PGP to form phosphatidylglycerol (PG). Last, cardiolipin synthase catalyzes the synthesis of cardiolipin by transferring a phosphatidyl group from a second CDP-diacylglycerol to PG. It requires a divalent metal cation cofactor.

## References
PMID 16678169, PMID 21173190, PMID 22409430, PMID 16460752, PMID 24549054, PMID 7772607, PMID 14702039, PMID 17974005